Sphingolipid metabolism in Mycobacterium bovis (strain BCG / Tokyo 172 / ATCC 35737 / TMC 1019)
Subsystem of Path2Models BMID000000141643, a genome-scale metabolic model of Mycobacterium bovis (strain BCG / Tokyo 172 / ATCC 35737 / TMC 1019). It holds 1 reaction and 2 genes.
The model assigns no subsystems; reactions are grouped by the KEGG pathway of their KEGG reaction, so a group may be only a fragment of its pathway. Arrows are two-way because the pipeline did not curate directions.

1. 3'-Phosphoadenylylsulfate:galactosylceramide 3'-sulfotransferase, EC 2.8.2.11
   galactosylceramide sulfate + adenosine 3',5'-bisphosphate <-> 3'-phosphoadenosine-5'-phosphosulfate + D-galactosyl-N-acylsphingosine  (intracellular)
   Genes: MetaCyc_GHDN_1429_MONOMER or MetaCyc_GHDN_1430_MONOMER
   KEGG R04017, R06279

Genes: MetaCyc_GHDN_1429_MONOMER, MetaCyc_GHDN_1430_MONOMER